L_lactis_fbc_delGLNS (behzadk/ParaGEM): Cofactor and Prosthetic Group Biosynthesis
Organism: an organism or community that the file does not name
64 reactions and 56 genes.
The model file names no subsystems; reactions are grouped by the subsystem or pathway that their identifiers have in BiGG, VMH, KEGG or MetaCyc, so a group may be only a fragment of its pathway.

- Apoprotein + Coenzyme A → Acyl carrier protein + H+ + Adenosine 3',5'-bisphosphate in the cytosol. Acyl-carrier protein synthase (EC 2.7.8.7), encoded by AAK04941_1.
- Chorismate + L-Glutamine → 4-amino-4-deoxychorismate + L-Glutamate in the cytosol. 4-amino-4-deoxychorismate synthase (EC 2.6.1.85), encoded by AAK05412_1 and AAK05413_1.
- 4-amino-4-deoxychorismate → 4-Aminobenzoate + H+ + Pyruvate in the cytosol. 4-aminobenzoate synthase (EC 4.1.3.38), encoded by AAK04733_1.
- Glyceraldehyde 3-phosphate + H+ + Pyruvate → CO2 + 1-deoxy-D-xylulose 5-phosphate in the cytosol. 1-deoxy-D-xylulose 5-phosphate synthase (EC 2.2.1.7), encoded by AAK05579_1 or AAK05771_1.
- 1-deoxy-D-xylulose 5-phosphate + Nicotinamide adenine dinucleotide + O-Phospho-4-hydroxy-L-threonine → CO2 + H+ + 2 H2O + Nicotinamide adenine dinucleotide - reduced + Pyridoxine 5'-phosphate + Phosphate in the cytosol. Pyridoxine 5'-phosphate synthase, no gene assigned.
- Nicotinamide adenine dinucleotide + Pyridoxine 5'-phosphate → H+ + Nicotinamide adenine dinucleotide - reduced + Pyridoxal 5'-phosphate in the cytosol. Pyridoxine 5'-phosphate oxidase (anaerboic, no gene assigned.
- D-Alanine + Pyridoxal 5'-phosphate → Pyridoxamine 5'-phosphate + Pyruvate in the cytosol. D-alanine transaminase, encoded by AAK04699_1.
- H2O + Pyridoxamine 5'-phosphate → Phosphate + Pyridoxamine in the cytosol. Hypothetical enyme (EC 3.1.3.74), encoded by AAK05241_1.
- H2O + O2 + Pyridoxamine 5'-phosphate → Hydrogen peroxide + Ammonium + Pyridoxal 5'-phosphate in the cytosol. Pyridoxamine 5'-phosphate oxidase (EC 1.4.3.5), no gene assigned.
- L-Alanine + Pyridoxal 5'-phosphate → Pyridoxamine 5'-phosphate + Pyruvate in the cytosol. Alanine transaminase, encoded by AAK04699_1.
- ATP + Dihydropteroate + L-Glutamate → ADP + 7,8-Dihydrofolate + H+ + Phosphate in the cytosol. Dihydrofolate synthase (EC 6.3.2.17), encoded by AAK05253_1 or AAK05255_1.
- 7,8-Dihydrofolate + H+ + Nicotinamide adenine dinucleotide phosphate - reduced ⇌ Nicotinamide adenine dinucleotide phosphate + 5,6,7,8-Tetrahydrofolate in the cytosol. Dihydrofolate reductase (EC 1.5.1.3), encoded by AAK05248_1 or AAK06058_1.
- L-Glutamate + 2-Oxo-3-hydroxy-4-phosphobutanoate ⇌ 2-Oxoglutarate + O-Phospho-4-hydroxy-L-threonine in the cytosol. O-Phospho-4-hydroxy-L-threonine:2-oxoglutarate aminotransferase (EC 2.6.1.52), encoded by AAK04701_1.
- H2O + O-Phospho-4-hydroxy-L-threonine → 4-Hydroxy-L-threonine + Phosphate in the cytosol. 4-Hydroxy-L-threonine synthase (EC 4.2.3.1), encoded by AAK06201_1.
- 4-Hydroxy-L-threonine + ATP → ADP + H+ + O-Phospho-4-hydroxy-L-threonine in the cytosol. 4-Hydroxy-L-threonine kinase (EC 2.7.1), no gene assigned.
- 2-Demethylmenaquinol 8 + S-Adenosyl-L-methionine → S-Adenosyl-L-homocysteine + H+ + Menaquinol 8 in the cytosol. S-adenosylmethione:2-demthylmenaquinole methyltransferase (menaquinone 8) (EC 2.1.1.163), no gene assigned.
- 5-Amino-6-(5'-phosphoribosylamino)uracil + H+ + Nicotinamide adenine dinucleotide phosphate - reduced → 5-Amino-6-(5'-phosphoribitylamino)uracil + Nicotinamide adenine dinucleotide phosphate in the cytosol. 5-amino-6-(5-phosphoribosylamino)uracil reductase (EC 1.1.1.193), encoded by AAK05091_1.
- 5-Amino-6-(5'-phosphoribitylamino)uracil + H2O → 4-(1-D-Ribitylamino)-5-aminouracil + Phosphate in the cytosol. Pyrimidine phosphatase (EC 3.1.3.-), no gene assigned.
- 4-(1-D-Ribitylamino)-5-aminouracil + 3,4-dihydroxy-2-butanone 4-phosphate → 6,7-Dimethyl-8-(1-D-ribityl)lumazine + 2 H2O + Phosphate in the cytosol. Riboflavin synthase (EC 2.5.1.78), encoded by AAK05094_1 or (AAK05092_1 and AAK05094_1).
- 2 6,7-Dimethyl-8-(1-D-ribityl)lumazine → 4-(1-D-Ribitylamino)-5-aminouracil + Riboflavin in the cytosol. Riboflavin synthase (EC 2.5.1.9), encoded by AAK05094_1 or (AAK05092_1 and AAK05094_1).
- ATP + Riboflavin → ADP + FMN + H+ in the cytosol. Riboflavin kinase (EC 2.7.1.26), encoded by AAK05225_1.
- ATP + FMN + H+ → Flavin adenine dinucleotide oxidized + Diphosphate in the cytosol. FMN adenylyltransferase (EC 2.7.7.2), encoded by AAK05225_1.
- FMN + H+ + Nicotinamide adenine dinucleotide - reduced → Reduced FMN + Nicotinamide adenine dinucleotide in the cytosol. FMN reductase (EC 1.5.1.42), encoded by AAK05793_1.
- D-Ribulose 5-phosphate → 3,4-dihydroxy-2-butanone 4-phosphate + Formate + H+ in the cytosol. 3,4-Dihydroxy-2-butanone-4-phosphate synthase (EC 4.1.99.12), encoded by AAK05093_1.
- D-Erythrose 4-phosphate + H2O + Nicotinamide adenine dinucleotide ⇌ 4-Phospho-D-erythronate + 2 H+ + Nicotinamide adenine dinucleotide - reduced in the cytosol. Erythrose 4-phosphate dehydrogenase (EC 1.2.1.72), no gene assigned.
- 4-Phospho-D-erythronate + Nicotinamide adenine dinucleotide ⇌ H+ + Nicotinamide adenine dinucleotide - reduced + 2-Oxo-3-hydroxy-4-phosphobutanoate in the cytosol. Erythronate 4-phosphate (4per) dehydrogenase (EC 1.1.1.290), no gene assigned.
- Oxidized glutathione + H+ + Nicotinamide adenine dinucleotide phosphate - reduced ⇌ 2 Reduced glutathione + Nicotinamide adenine dinucleotide phosphate in the cytosol. Glutathione oxidoreductase (EC 1.8.1.7), encoded by AAK04944_1 or AAK06150_1.
- GTP + H2O → 2-Amino-4-hydroxy-6-(erythro-1,2,3-trihydroxypropyl)dihydropteridine triphosphate + Formate + H+ in the cytosol. GTP cyclohydrolase I (EC 3.5.4.16), encoded by AAK05252_1.
- 2-Amino-4-hydroxy-6-(erythro-1,2,3-trihydroxypropyl)dihydropteridine triphosphate + H2O → Dihydroneopterin monophosphate + H+ + Diphosphate in the cytosol. Dihydroneopterin triphosphate pyrophosphatase (EC 3.6.1.67), encoded by AAK04659_1 or AAK05906_1.
- Dihydroneopterin monophosphate + H2O → Dihydroneopterin + Phosphate in the cytosol. Dihydroneopterin monophosphate dephosphorylase (EC 3.6.1.-), encoded by AAK04659_1 or AAK05906_1.
- ATP + GTP → AMP + Guanosine 3'-diphosphate 5'-triphosphate + H+ in the cytosol. GTP diphosphokinase (EC 2.7.6.5), encoded by AAK04204_1 or AAK04460_1.
- Guanosine 3'-diphosphate 5'-triphosphate + H2O → GTP + Diphosphate in the cytosol. Guanosine 3'-diphosphate 5'-triphosphate 3'-diphosphatase (EC 3.1.7.2), no gene assigned.
- 4-Methyl-5-(2-hydroxyethyl)-thiazole + ATP → 4-Methyl-5-(2-phosphoethyl)-thiazole + ADP + H+ in the cytosol. Hydroxyethylthiazole kinase (EC 2.7.1.50), encoded by AAK05362_1.
- 2-Methyl-4-amino-5-hydroxymethylpyrimidine diphosphate + 4-Methyl-5-(2-phosphoethyl)-thiazole + H+ → Diphosphate + Thiamin monophosphate in the cytosol. Thiamine-phosphate diphosphorylase (EC 2.5.1.3), encoded by AAK05360_1 or AAK05361_1.
- ATP + Thiamin monophosphate → ADP + Thiamine diphosphate in the cytosol. Thiamine-phosphate kinase (EC 2.7.4.16), encoded by AAK04477_1.
- 4-Amino-5-hydroxymethyl-2-methylpyrimidine + ATP → 4-Amino-2-methyl-5-phosphomethylpyrimidine + ADP + H+ in the cytosol. Hydroxymethylpyrimidine kinase (ATP) (EC 2.7.1.49), encoded by AAK04585_1 or AAK05361_1.
- 4-Amino-2-methyl-5-phosphomethylpyrimidine + ATP → 2-Methyl-4-amino-5-hydroxymethylpyrimidine diphosphate + ADP in the cytosol. Phosphomethylpyrimidine kinase (EC 2.7.4.7), encoded by AAK04585_1 or AAK05361_1.
- 2-Methyl-4-amino-5-hydroxymethylpyrimidine diphosphate + H2O → 4-Amino-2-methyl-5-phosphomethylpyrimidine + H+ + Phosphate in the cytosol. 2-Methyl-4-amino-5-hydroxymethylpyrimidine diphosphatase, encoded by AAK04835_1 or AAK04990_1.
- Chorismate ⇌ Isochorismate in the cytosol. Isochorismate synthase (EC 5.4.4.2), encoded by AAK04830_1.
- Isopentenyl diphosphate ⇌ Dimethylallyl diphosphate in the cytosol. Isopentenyl-diphosphate D-isomerase (EC 5.3.3.2), encoded by AAK04505_1.
- Dimethylallyl diphosphate + Isopentenyl diphosphate → Geranyl diphosphate + Diphosphate in the cytosol. Dimethylallyltranstransferase (EC 2.5.1.1), encoded by AAK04955_1.
- Geranyl diphosphate + Isopentenyl diphosphate → Farnesyl diphosphate + Diphosphate in the cytosol. Geranyltranstransferase (EC 2.5.1.10), encoded by AAK04955_1.
- Farnesyl diphosphate + 5 Isopentenyl diphosphate → All-trans-Octaprenyl diphosphate + 5 Diphosphate in the cytosol. Octaprenyl pyrophosphate synthase (EC 2.5.1.90), no gene assigned.
- 1,4-Dihydroxy-2-naphthoate + All-trans-Octaprenyl diphosphate → 2-Demethylmenaquinone 8 + CO2 + H+ + Diphosphate in the cytosol. 1,4-dihydroxy-2-naphthoate octaprenyltransferase, no gene assigned.
- 2-Demethylmenaquinone 8 + S-Adenosyl-L-methionine → S-Adenosyl-L-homocysteine + H+ + Menaquinone 8 in the cytosol. S-adenosylmethione:2-demethylmenaquinone methyltransferase, no gene assigned.
- L-Aspartate + Menaquinone 8 → H+ + Iminoaspartate + Menaquinol 8 in the cytosol. L-aspartate oxidase, no gene assigned.
- Dihydroxyacetone phosphate + Iminoaspartate → 2 H2O + Phosphate + Quinolinate in the cytosol. Quinolinate synthase (EC 2.5.1.72), no gene assigned.
- 2 H+ + 5-Phospho-alpha-D-ribose 1-diphosphate + Quinolinate → CO2 + Nicotinate D-ribonucleotide + Diphosphate in the cytosol. Nicotinate-nucleotide diphosphorylase (carboxylating) (EC 2.4.2.19), no gene assigned.
- H2O + Nicotinamide adenine dinucleotide → AMP + 2 H+ + NMN in the cytosol. NAD diphosphatase (EC 3.6.1.9), encoded by AAK04517_1 or AAK05183_1.
- ATP + H+ + NMN → Nicotinamide adenine dinucleotide + Diphosphate in the cytosol. Nicotinamide-nucleotide adenylyltransferase (EC 2.7.7.18), encoded by AAK05197_1 or AAK06085_1.
- ATP + Nicotinamide adenine dinucleotide → ADP + H+ + Nicotinamide adenine dinucleotide phosphate in the cytosol. NAD kinase (EC 2.7.1.23), encoded by AAK04461_1.
- ATP + Deamino-NAD+ + Ammonium → AMP + H+ + Nicotinamide adenine dinucleotide + Diphosphate in the cytosol. NAD synthase (nh3) (EC 6.3.1.5), encoded by AAK04935_1 or AAK05200_1.
- H2O + Nicotinamide → Nicotinate + Ammonium in the cytosol. Nicotinamidase (EC 3.5.1.19), encoded by AAK04367_1 or AAK05041_1 or AAK06152_1.
- ATP + (R)-Pantothenate → D-4'-Phosphopantothenate + ADP + H+ in the cytosol. Pantothenate kinase (EC 2.7.1.33), encoded by AAK05542_1 or AAK05758_1.
- D-4'-Phosphopantothenate + CTP + L-Cysteine → N-((R)-4-Phosphopantothenoyl)-L-cysteine + CMP + H+ + Diphosphate in the cytosol. Phosphopantothenate-cysteine ligase (EC 6.3.2.5), encoded by AAK04670_1 or AAK04671_1.
- N-((R)-4-Phosphopantothenoyl)-L-cysteine + H+ → CO2 + Pantetheine 4'-phosphate in the cytosol. Phosphopantothenoylcysteine decarboxylase (EC 4.1.1.36), encoded by AAK04670_1 or AAK04671_1.
- ATP + H+ + Pantetheine 4'-phosphate → Dephospho-CoA + Diphosphate in the cytosol. Pantetheine-phosphate adenylyltransferase (EC 2.7.7.3), encoded by AAK06260_1.
- ATP + Dephospho-CoA → ADP + Coenzyme A + H+ in the cytosol. Dephospho-CoA kinase (EC 2.7.1.24), encoded by AAK04763_1.
- ATP + Pyridoxal → ADP + H+ + Pyridoxal 5'-phosphate in the cytosol. Pyridoxal kinase (EC 2.7.1.35), no gene assigned.
- ATP + N Ribosylnicotinamide C11H15N2O5 → ADP + H+ + NMN in the cytosol. Ribosylnicotinamide kinase (EC 2.7.1.22), encoded by AAK06085_1.
- 2-Succinyl-6-hydroxy-2,4-cyclohexadiene-1-carboxylate → H2O + O-Succinylbenzoate in the cytosol. O-succinylbenzoate-CoA synthase (EC 4.2.1.113), encoded by AAK04825_1.
- ATP + Coenzyme A + O-Succinylbenzoate → AMP + Diphosphate + O-Succinylbenzoyl-CoA in the cytosol. O-succinylbenzoate-CoA ligase (EC 6.2.1.26), encoded by AAK04826_1.
- O-Succinylbenzoyl-CoA → Coenzyme A + 1,4-Dihydroxy-2-naphthoate in the cytosol. Naphthoate synthase (EC 4.1.3.36), encoded by AAK04827_1.
- L-Aspartate + Fumarate → H+ + Iminoaspartate + Succinate in the cytosol. L-aspartate oxidase (EC 1.5.99), no gene assigned.

Genes: AAK04835_1, AAK04990_1, AAK06201_1, AAK04941_1, AAK04733_1, AAK05412_1, AAK05413_1, AAK04699_1, AAK05091_1, AAK05093_1, AAK05248_1, AAK06058_1, AAK05253_1, AAK05255_1, AAK04955_1, AAK04659_1, AAK05906_1, AAK04763_1, AAK05579_1, AAK05771_1, AAK05225_1, AAK05793_1, AAK04944_1, AAK06150_1, AAK05252_1, AAK04204_1, AAK04460_1, AAK05362_1, AAK04585_1, AAK05361_1, AAK05241_1, AAK04830_1, AAK04505_1, AAK04517_1, AAK05183_1, AAK04461_1, AAK04935_1, AAK05200_1, AAK05197_1, AAK06085_1, AAK04367_1, AAK05041_1, AAK06152_1, AAK04827_1, AAK04701_1, AAK05542_1, AAK05758_1, AAK04670_1, AAK04671_1, AAK06260_1, AAK05094_1, AAK05092_1, AAK04826_1, AAK04825_1, AAK04477_1, AAK05360_1